output_orthofinder_from_ec042 (PaulineGHG/aucomana): dTDP-N-acetylthomosamine biosynthesis
Organism: an organism or community that the file does not name
4 reactions and 4 genes.

- dTTP + H+ + α-D-glucopyranose 1-phosphate -> dTDP-α-D-glucose + diphosphate in the cytosol. glucose-1-phosphate thymidylyltransferase, encoded by c4709.
- dTDP-α-D-glucose -> H2O + dTDP-4-dehydro-6-deoxy-α-D-glucopyranose in the cytosol. dTDP-glucose 4,6-dehydratase, encoded by c4708.
- dTDP-4-amino-4,6-dideoxy-α-D-galactose + 2-oxoglutarate <-> dTDP-4-dehydro-6-deoxy-α-D-glucopyranose + L-glutamate in the cytosol. dTDP-4-oxo-6-deoxy-D-glucose transaminase, encoded by c4711.
- dTDP-4-amino-4,6-dideoxy-α-D-galactose + acetyl-CoA -> H+ + dTDP-4-acetamido-α-D-fucose + CoA in the cytosol. dTDP-fucosamine acetyltransferase, encoded by c4710.